A KEGG organism pathway
Organism: Peptoniphilus sp. GNH (Prokaryotes > Bacteria > other Bacillota > Peptoniphilus)
The steps and any description are KEGG's general ones. This genome's genes are matched to them by orthology.

[Reactions]
  L-Serine => Pyruvate. L-Serine <=> Pyruvate + Ammonia (R00220, EC 4.3.1.17, 4.3.1.19). Catalysed by L-serine dehydratase: sdaAB (LV469_00685), sdaAA (LV469_00690); threonine dehydratase: ilvA (LV469_06225).
  L-Threonine <=> Glycine. L-Threonine <=> Glycine + Acetaldehyde (R00751, EC 4.1.2.48). Catalysed by threonine aldolase: LV469_06650.
  Glycine <=> L-Allothreonine. L-Allothreonine <=> Glycine + Acetaldehyde (R06171, EC 4.1.2.48). Catalysed by threonine aldolase: LV469_06650.
  L-Threonine => 2-Oxobutanoate. L-Threonine <=> 2-Oxobutanoate + Ammonia (R00996, EC 4.3.1.19). Catalysed by threonine dehydratase: ilvA.
  2-Phospho-D-glycerate <=> 3-Phospho-D-glycerate (R01518, EC 5.4.2.12). Catalysed by 2,3-bisphosphoglycerate-independent phosphoglycerate mutase: gpmI (LV469_07170); 2,3-bisphosphoglycerate-independent phosphoglycerate mutase: apgM (LV469_07245).

The pathway described above: Glycine, serine and threonine metabolism - Peptoniphilus sp. GNH
KEGG pathway amei00260
Class: Metabolism > Amino acid metabolism
